A KEGG organism pathway
Organism: Dechloromonas sp. TW-R-39-2 (Prokaryotes > Bacteria > Betaproteobacteria > Dechloromonas)
Genes are placed on KEGG's reference pathway by orthology. The organism may not use every step.

Reactions:
  Trinitrotoluene => 4-Hydroxylamino-2,6-dinitrotoluene. Trinitrotoluene + 2 NADPH + 2 H+ <=> 4-Hydroxylamino-2,6-dinitrotoluene + 2 NADP+ + H2O (R08014, EC 1.-.-.-). Catalysed by nitroreductase / dihydropteridine reductase: nfsB (GBK02_10940); N-ethylmaleimide reductase: nemA (GBK02_06690), GBK02_11775.
  2,4-Diamino-6-nitrotoluene <=> 2,4-Diamino-6-hydroxylaminotoluene (R08034, EC 1.12.99.6). Catalysed by hydrogenase large subunit: GBK02_00895; hydrogenase small subunit: GBK02_00900; uptake hydrogenase small subunit: GBK02_00800; uptake hydrogenase large subunit: GBK02_00795.
  Trinitrotoluene => 4-Hydroxylamino-2,6-dinitrotoluene. Trinitrotoluene + 2 NADH + 2 H+ <=> 4-Hydroxylamino-2,6-dinitrotoluene + 2 NAD+ + H2O (R08017, EC 1.-.-.-). Catalysed by nitroreductase / dihydropteridine reductase: nfsB; N-ethylmaleimide reductase: nemA, GBK02_11775.
  Trinitrotoluene => 2-Hydroxylamino-4,6-dinitrotoluene. Trinitrotoluene + 2 NADH + 2 H+ <=> 2-Hydroxylamino-4,6-dinitrotoluene + 2 NAD+ + H2O (R08042, EC 1.-.-.-). Catalysed by nitroreductase / dihydropteridine reductase: nfsB; N-ethylmaleimide reductase: nemA, GBK02_11775.

This pathway is Nitrotoluene degradation - Dechloromonas sp. TW-R-39-2.
KEGG pathway dech00633
Class: Metabolism > Xenobiotics biodegradation and metabolism
